EMBL GEMs Dehalococcoides mccartyi CG5: Alanine and Aspartate Metabolism
Organism: Dehalococcoides mccartyi CG5
3 reactions and 4 genes.
The model file names no subsystems; reactions are grouped by the subsystem or pathway that their identifiers have in BiGG, VMH, KEGG or MetaCyc, so a group may be only a fragment of its pathway.

1. L-alanine transaminase (ALATA_L), EC 2.6.1.2
   2-Oxoglutarate + L-Alanine ⇌ L-Glutamate + Pyruvate  (cytosol)
   Genes: WP_011309226.1 or WP_011309700.1

2. Aspartate transaminase (ASPTA), EC 2.6.1.1
   2-Oxoglutarate + L-Aspartate ⇌ L-Glutamate + Oxaloacetate  (cytosol)
   Genes: WP_011309226.1 or WP_012984243.1

3. E L-alanine-alpha-keto acid aminotransferase (ASPTA6), EC 2.6.1.12
   L-Alanine + Oxaloacetate ⇌ L-Aspartate + Pyruvate  (cytosol)
   Genes: WP_034376643.1